A KEGG organism pathway
Organism: Ureaplasma parvum serovar 3 SV3F4 (Prokaryotes > Bacteria > Mycoplasmatota > Ureaplasma)
Projected from a reference pathway through KEGG orthologs, so not all of it need apply to this organism.
Only part of this genome's gene assignments is listed here.

Genes
- UP3_r0006: 16S ribosomal RNA [K01977]
- UP3_c0196: large subunit ribosomal protein L1 [K02863]
- UP3_c0124: large subunit ribosomal protein L10 [K02864]
- UP3_c0195: large subunit ribosomal protein L11 [K02867]
- UP3_c0160: large subunit ribosomal protein L13 [K02871]
- UP3_c0495: large subunit ribosomal protein L14 [K02874]
- UP3_c0487: large subunit ribosomal protein L15 [K02876]
- UP3_c0498: large subunit ribosomal protein L16 [K02878]
- UP3_c0478: large subunit ribosomal protein L17 [K02879]
- UP3_c0489: large subunit ribosomal protein L18 [K02881]
- UP3_c0171: large subunit ribosomal protein L19 [K02884]
- UP3_c0507: large subunit ribosomal protein L20 [K02887]
- UP3_c0525: large subunit ribosomal protein L21 [K02888]
- UP3_c0500: large subunit ribosomal protein L22 [K02890]
- UP3_c0503: large subunit ribosomal protein L23 [K02892]
- UP3_c0494: large subunit ribosomal protein L24 [K02895]
- UP3_c0527: large subunit ribosomal protein L27 [K02899]
- UP3_c0497: large subunit ribosomal protein L29 [K02904]
- UP3_c0505: large subunit ribosomal protein L3 [K02906]
- UP3_c0131: large subunit ribosomal protein L31 [K02909]
- UP3_c0404: large subunit ribosomal protein L32 [K02911]
- UP3_c0203: large subunit ribosomal protein L33 [K02913]
- UP3_c0133: large subunit ribosomal protein L34 [K02914]
- UP3_c0508: large subunit ribosomal protein L35 [K02916]
- UP3_c0482: large subunit ribosomal protein L36 [K02919]
- UP3_c0504: large subunit ribosomal protein L4 [K02926]
- UP3_c0493: large subunit ribosomal protein L5 [K02931]
- UP3_c0490: large subunit ribosomal protein L6 [K02933]
- UP3_c0123: large subunit ribosomal protein L7/L12 [K02935]
- UP3_c0186: large subunit ribosomal protein L9 [K02939]
- UP3_c0506: small subunit ribosomal protein S10 [K02946]
- UP3_c0480: small subunit ribosomal protein S11 [K02948]
- UP3_c0211: small subunit ribosomal protein S12 [K02950]
- UP3_c0481: small subunit ribosomal protein S13 [K02952]
- UP3_c0492: small subunit ribosomal protein S14 [K02954]
- UP3_c0533: small subunit ribosomal protein S15 [K02956]
- UP3_c0169: small subunit ribosomal protein S16 [K02959]
- UP3_c0496: small subunit ribosomal protein S17 [K02961]
- UP3_c0185: small subunit ribosomal protein S18 [K02963]
- UP3_c0501: small subunit ribosomal protein S19 [K02965]
- UP3_c0108: small subunit ribosomal protein S2 [K02967]
- UP3_c0457: small subunit ribosomal protein S21 [K02970]
- UP3_c0499: small subunit ribosomal protein S3 [K02982]
- UP3_c0238: small subunit ribosomal protein S4 [K02986]
- UP3_c0488: small subunit ribosomal protein S5 [K02988]
- UP3_c0183: small subunit ribosomal protein S6 [K02990]
- UP3_c0212: small subunit ribosomal protein S7 [K02992]
- UP3_c0491: small subunit ribosomal protein S8 [K02994]
- UP3_c0161: small subunit ribosomal protein S9 [K02996]

This pathway is Ribosome - Ureaplasma parvum serovar 3 SV3F4.
KEGG pathway upr03010
Class: Genetic Information Processing > Translation
